Tyrosine, Tryptophan, and Phenylalanine Metabolism in Megamonas funiformis YIT 11815
Subsystem of EMBL GEMs Megamonas funiformis YIT 11815, a genome-scale metabolic model of Megamonas funiformis YIT 11815. It holds 20 reactions and 24 genes.
The model file names no subsystems; reactions are grouped by the subsystem or pathway that their identifiers have in BiGG, VMH, KEGG or MetaCyc, so a group may be only a fragment of its pathway.

1. 3-deoxy-D-arabino-heptulosonate 7-phosphate synthetase (DDPA), EC 2.5.1.54
   D-Erythrose 4-phosphate + H2O + Phosphoenolpyruvate → 2-Dehydro-3-deoxy-D-arabino-heptonate 7-phosphate + Phosphate  (cytosol)
   Genes: WP_008538795.1 or WP_008539677.1

2. 3-dehydroquinate synthase (DHQS), EC 4.2.3.4
   2-Dehydro-3-deoxy-D-arabino-heptonate 7-phosphate → 3-Dehydroquinate + Phosphate  (cytosol)
   Genes: WP_008537290.1

3. 3-dehydroquinate dehydratase, irreversible (DHQTi), EC 4.2.1.10
   3-Dehydroquinate → 3-Dehydroshikimate + H2O  (cytosol)
   Genes: WP_008537847.1

4. Shikimate dehydrogenase (SHK3Dr), EC 1.1.1.282
   3-Dehydroshikimate + H+ + NADPH ⇌ NADP+ + Shikimate  (cytosol)
   Genes: WP_008538552.1

5. Shikimate kinase (SHKK), EC 2.7.1.71
   ATP + Shikimate → ADP + H+ + Shikimate 5-phosphate  (cytosol)
   Genes: WP_008537292.1

6. 3-phosphoshikimate 1-carboxyvinyltransferase (PSCVT), EC 2.5.1.19
   Phosphoenolpyruvate + Shikimate 5-phosphate ⇌ 5-O-(1-Carboxyvinyl)-3-phosphoshikimate + Phosphate  (cytosol)
   Genes: WP_008537273.1

7. Chorismate synthase (CHORS), EC 4.2.3.5
   5-O-(1-Carboxyvinyl)-3-phosphoshikimate → Chorismate + Phosphate  (cytosol)
   Genes: WP_008537293.1

8. Anthranilate synthase (ANS), EC 4.1.3.27
   Chorismate + L-Glutamine → Anthranilate + L-Glutamate + H+ + Pyruvate  (cytosol)
   Genes: WP_008539279.1 or (WP_008539278.1 and WP_008539279.1)

9. Anthranilate phosphoribosyltransferase (ANPRT), EC 2.4.2.18
   Anthranilate + 5-Phospho-alpha-D-ribose 1-diphosphate → Diphosphate + N-(5-Phospho-D-ribosyl)anthranilate  (cytosol)
   Genes: WP_008539279.1 or WP_008539281.1

10. Phosphoribosylanthranilate isomerase (irreversible) (PRAIi), EC 5.3.1.24
   N-(5-Phospho-D-ribosyl)anthranilate → 1-(2-Carboxyphenylamino)-1-deoxy-D-ribulose 5-phosphate  (cytosol)
   Genes: WP_008539282.1

11. Indole-3-glycerol-phosphate synthase (IGPS), EC 4.1.1.48
   1-(2-Carboxyphenylamino)-1-deoxy-D-ribulose 5-phosphate + H+ → C'-(3-Indolyl)-glycerol 3-phosphate + CO2 + H2O  (cytosol)
   Genes: WP_008539282.1

12. Tryptophan synthase (indoleglycerol phosphate) (TRPS1), EC 4.2.1.20
   C'-(3-Indolyl)-glycerol 3-phosphate + L-Serine → Glyceraldehyde 3-phosphate + H2O + L-Tryptophan  (cytosol)
   Genes: WP_008539283.1 and WP_008539284.1

13. Tryptophan synthase (indoleglycerol phosphate) (TRPS3), EC 4.2.1.20
   C'-(3-Indolyl)-glycerol 3-phosphate → Glyceraldehyde 3-phosphate + Indole  (cytosol)
   Genes: WP_008539284.1

14. Tryptophan synthase (indole) (TRPS2), EC 4.2.1.20
   Indole + L-Serine → H2O + L-Tryptophan  (cytosol)
   Genes: WP_008539283.1

15. Phenylalanine transaminase (PHETA1), EC 2.6.1.9
   2-Oxoglutarate + L-Phenylalanine ⇌ L-Glutamate + Phenylpyruvate  (cytosol)
   Genes: WP_008537178.1 or WP_008538433.1 or WP_008538459.1 or WP_008539990.1 or WP_008540101.1 or WP_008540153.1

16. Tyrosine transaminase (TYRTA), EC 2.6.1.1, 2.6.1.5, 2.6.1.57
   2-Oxoglutarate + L-Tyrosine ⇌ 3-(4-Hydroxyphenyl)pyruvate + L-Glutamate  (cytosol)
   Genes: WP_008537178.1 or WP_008538433.1 or WP_008538459.1 or WP_008539990.1 or WP_008540101.1 or WP_008540153.1

17. Indolepyruvate ferredoxin oxidoreductase (phenylpyvurate) (IOR2b)
   CoA + Phenylpyruvate + Ferredoxin (oxidized form 4:2) ⇌ CO2 + H+ + Phenylacetyl-CoA + Ferredoxin (reduced form 4:2)  (cytosol)

18. Chorismate mutase (CHORM), EC 5.4.99.5
   Chorismate → Prephenate  (cytosol)
   Genes: WP_008537283.1 or WP_008538793.1 or WP_008538795.1 or WP_008538796.1

19. Prephenate dehydrogenase (PPND), EC 1.3.1.12
   NAD+ + Prephenate → 3-(4-Hydroxyphenyl)pyruvate + CO2 + NADH  (cytosol)
   Genes: WP_008539676.1

20. Prephenate dehydratase (PPNDH), EC 4.2.1.91
   H+ + Prephenate → CO2 + H2O + Phenylpyruvate  (cytosol)
   Genes: WP_008538796.1

Genes: WP_008539279.1, WP_008539281.1, WP_008539278.1, WP_008537283.1, WP_008538793.1, WP_008538795.1, WP_008538796.1, WP_008537293.1, WP_008539677.1, WP_008537290.1, WP_008537847.1, WP_008539282.1, WP_008537178.1, WP_008538433.1, WP_008538459.1, WP_008539990.1, WP_008540101.1, WP_008540153.1, WP_008539676.1, WP_008537273.1, WP_008538552.1, WP_008537292.1, WP_008539283.1, WP_008539284.1